One subsystem of AGORA2 Streptococcus mutans G123, a genome-scale metabolic model of Streptococcus mutans G123, version 2.01: 9 reactions and 16 genes.

reaction | equation | compartment | EC | gene rule | PMID
2-Hydroxybutyrate:NAD+ Oxidoreductase | 2-Hydroxybutyrate + NAD+ <=> 2-Oxobutanoate + H+ + NADH | cytosol | 1.1.1.27 | I6L88_RS03870 or SMU61_RS08435 | -
2-Oxobutanoate formate lyase | 2-Oxobutanoate + CoA => Formate + Propanoyl-CoA | cytosol | 2.3.1.54 | SMU61_RS06755 or SMU61_RS09145 | -
Phosphate acetyltransferase | phosphate + Propanoyl-CoA => CoA + Propanoyl phosphate | cytosol | 2.3.1.8 | WP_002265025.1 or SMU61_RS08110 | -
Propionate kinase | ADP + Propanoyl phosphate <=> ATP + Propionate | cytosol | 2.7.2.1 | SMU61_RS01630 or SMU61_RS02200 or WP_002277691.1 or WP_002265895.1 | -
S 2 Methyl 3 oxopropanoyl CoA pyruvate carboxyltransferase | (S)-methylmalonyl-CoA(5-) + Pyruvate <=> Oxaloacetate + Propanoyl-CoA | cytosol | - | SMU61_RS01705 or WP_002277671.1 | -
Malonyl CoA pyruvate carboxytransferase | Malonyl-CoA + Pyruvate <=> Acetyl-CoA + Oxaloacetate | cytosol | - | WP_002277671.1 or SMU61_RS01705 | -
Acetoacetyl Coenzyme A:Acetate Coa-Transferase | Acetoacetate + ATP + CoA => Acetoacetyl-CoA + AMP + Diphosphate | cytosol | 6.2.1.16 | unknown gene and SMU61_RS03220 | -
ATP:branched-chain-fatty-acid 1-phosphotransferase | ATP + H+ + Isobutyrate, 2-Methylpropanoate <=> 2-Methylpropanoyl phosphate + ADP | cytosol | - | WP_002264078.1 | -
3-Oxopropanoate:NADP+ oxidoreductase (decarboxylating, CoA-acetylating) | CoA + 3-oxopropanoate + NADP+ <=> H+ + Malonyl-CoA + NADPH | cytosol | - | SMU61_RS05865 or WP_002264294.1 | -

Genes: I6L88_RS03870, SMU61_RS08435, SMU61_RS03220, WP_002264078.1, WP_002277671.1, SMU61_RS01705, SMU61_RS05865, WP_002264294.1, SMU61_RS06755, SMU61_RS09145, SMU61_RS01630, SMU61_RS02200, WP_002277691.1, WP_002265895.1, WP_002265025.1, SMU61_RS08110

Subsystem: Propanoate metabolism